ModelinRefCondition_mgdg182_9_12_c (bgoli/cbmpy-dev): Glycerophospholipid metabolism
Organism: an organism or community that the file does not name
24 reactions.
The model file names no subsystems; reactions are grouped by the subsystem or pathway that their identifiers have in BiGG, VMH, KEGG or MetaCyc, so a group may be only a fragment of its pathway.

reaction | equation | compartment | EC | gene rule | PMID
G3PAT161: glycerol-3-phosphate acyltransferase (C16_1) | cis-hexadec-9-enoyl-[acyl-carrier protein] (n-C16_1) + Glycerol 3-phosphate => acyl carrier protein + 1-hexadec-9-enoyl-sn-glycerol 3-phosphate | cytosol | 2.3.1.15 | - | -
AGPAT161: 1-hexadec-7-enoyl-sn-glycerol 3-phosphate O-acyltransferase (n-C16_1) | cis-hexadec-9-enoyl-[acyl-carrier protein] (n-C16_1) + 1-hexadec-9-enoyl-sn-glycerol 3-phosphate => acyl carrier protein + 1,2-dihexadec-9-enoyl-sn-glycerol 3-phosphate | cytosol | 2.3.1.51 | - | -
PAPA161: Phosphatidate phosphatase (n-C16_1) | H2O + 1,2-dihexadec-9-enoyl-sn-glycerol 3-phosphate => Phosphate + 1,2-Diacyl-sn-glycerol (dihexadec-9-enoyl, n-C16_1) | cytosol | - | - | -
DASYN161: CDP-diacylglycerol synthetase (n-C16_1) | H+ + 1,2-dihexadec-9-enoyl-sn-glycerol 3-phosphate + CTP => Diphosphate + CDP-1,2-dihexadec-9-enoylglycerol | cytosol | 2.7.7.41 | - | -
PGSA161: Phosphatidylglycerol synthase (n-C16_1) | CDP-1,2-dihexadec-9-enoylglycerol + Glycerol 3-phosphate => H+ + CMP + Phosphatidylglycerophosphate (dihexadec-9-enoyl, n-C16_1) | cytosol | 2.7.8.5 | - | -
PGPP161: phosphatidylglycerol phosphate phosphatase (n-C16_1) | H2O + Phosphatidylglycerophosphate (dihexadec-9-enoyl, n-C16_1) => Phosphate + Phosphatidylglycerol (dihexadec-9-enoyl, n-C16_1) | cytosol | 3.1.3.27 | - | -
G3PAT160: glycerol-3-phosphate acyltransferase (C16_0) | Palmitoyl-ACP (n-C16_0ACP) + Glycerol 3-phosphate => acyl carrier protein + 1-hexadecanoyl-sn-glycerol 3-phosphate | cytosol | 2.3.1.15 | - | -
AGPAT160: 1-hexadecanoyl-sn-glycerol 3-phosphate O-acyltransferase (n-C16_0) | Palmitoyl-ACP (n-C16_0ACP) + 1-hexadecanoyl-sn-glycerol 3-phosphate => acyl carrier protein + 1,2-dihexadecanoyl-sn-glycerol 3-phosphate | cytosol | 2.3.1.51 | - | -
DASYN160: CDP-diacylglycerol synthetase (n-C16_0) | H+ + 1,2-dihexadecanoyl-sn-glycerol 3-phosphate + CTP => Diphosphate + CDP-1,2-dihexadecanoylglycerol | cytosol | 2.7.7.41 | - | -
PGSA160: Phosphatidylglycerol synthase (n-C16_0) | CDP-1,2-dihexadecanoylglycerol + Glycerol 3-phosphate => H+ + CMP + Phosphatidylglycerophosphate (dihexadecanoyl, n-C16_0) | cytosol | 2.7.8.5 | - | -
PGPP160: phosphatidylglycerol phosphate phosphatase (n-C16_0) | H2O + Phosphatidylglycerophosphate (dihexadecanoyl, n-C16_0) => Phosphate + Phosphatidylglycerol (dihexadecanoyl, n-C16_0) | cytosol | 3.1.3.27 | - | -
PAPA160: Phosphatidate phosphatase (n-C16_0) | H2O + 1,2-dihexadecanoyl-sn-glycerol 3-phosphate => Phosphate + 1,2-Diacyl-sn-glycerol (dihexadecanoyl, n-C16_0) | cytosol | 3.1.3.4 | - | -
G3PAT181: glycerol-3-phosphate acyltransferase (C18_1) | cis-octadec-11-enoyl-[acyl-carrier protein] (n-C18_1) + Glycerol 3-phosphate => acyl carrier protein + 1-octadec-11-enoyl-sn-glycerol 3-phosphate | cytosol | 2.3.1.15 | - | -
AGPAT181: 1-octadec-7-enoyl-sn-glycerol 3-phosphate O-acyltransferase (n-C18_1) | 1-octadec-11-enoyl-sn-glycerol 3-phosphate + cis-octadec-11-enoyl-[acyl-carrier protein] (n-C18_1) => acyl carrier protein + 1,2-dioctadec-11-enoyl-sn-glycerol 3-phosphate | cytosol | 2.3.1.51 | - | -
DASYN181: CDP-diacylglycerol synthetase (n-C18_1) | H+ + 1,2-dioctadec-11-enoyl-sn-glycerol 3-phosphate + CTP => Diphosphate + CDP-1,2-dioctadec-11-enoylglycerol | cytosol | 2.7.7.41 | - | -
PGSA181: Phosphatidylglycerol synthase (n-C18_1) | CDP-1,2-dioctadec-11-enoylglycerol + Glycerol 3-phosphate => H+ + CMP + Phosphatidylglycerophosphate (dioctadec-11-enoyl, n-C18_1) | cytosol | 2.7.8.5 | - | -
PGPP181: phosphatidylglycerol phosphate phosphatase (n-C18_1) | H2O + Phosphatidylglycerophosphate (dioctadec-11-enoyl, n-C18_1) => Phosphate + Phosphatidylglycerol (dioctadec-enoyl, n-C18_1) | cytosol | 3.1.3.27 | - | -
PAPA181: Phosphatidate phosphatase (n-C18_1) | H2O + 1,2-dioctadec-11-enoyl-sn-glycerol 3-phosphate => Phosphate + 1,2-Diacyl-sn-glycerol (dioctadec-11-enoyl, n-C18_1) | cytosol | - | - | -
G3PAT180: glycerol-3-phosphate acyltransferase (C18_0) | Octadecanoyl-ACP (n-C18_0ACP) + Glycerol 3-phosphate => acyl carrier protein + 1-octadecanoyl-sn-glycerol 3-phosphate | cytosol | 2.3.1.15 | - | -
AGPAT180: 1-octadecanoyl-sn-glycerol 3-phosphate O-acyltransferase (n-C18_0) | 1-octadecanoyl-sn-glycerol 3-phosphate + Octadecanoyl-ACP (n-C18_0ACP) => acyl carrier protein + 1,2-dioctadecanoyl-sn-glycerol 3-phosphate | cytosol | 2.3.1.51 | - | -
PAPA180: Phosphatidate phosphatase (n-C18_0) | H2O + 1,2-dioctadecanoyl-sn-glycerol 3-phosphate => Phosphate + 1,2-Diacyl-sn-glycerol (dioctadecanoyl, n-C18_0) | cytosol | - | - | -
DASYN180: CDP-diacylglycerol synthetase (n-C18_0) | H+ + 1,2-dioctadecanoyl-sn-glycerol 3-phosphate + CTP => Diphosphate + CDP-1,2-dioctadecanoylglycerol | cytosol | 2.7.7.41 | - | -
PGSA180: Phosphatidylglycerol synthase (n-C18_0) | CDP-1,2-dioctadecanoylglycerol + Glycerol 3-phosphate => H+ + CMP + Phosphatidylglycerophosphate (dioctadecanoyl, n-C18_0) | cytosol | 2.7.8.5 | - | -
PGPP180: phosphatidylglycerol phosphate phosphatase (n-C18_0) | H2O + Phosphatidylglycerophosphate (dioctadecanoyl, n-C18_0) => Phosphate + Phosphatidylglycerol (dioctadecanoyl, n-C18_0) | cytosol | 3.1.3.27 | - | -